One subsystem of KBase model GCF_000147835.2, a genome-scale metabolic model of Sphingobium chlorophenolicum L-1: 20 reactions and 21 genes.
The model file names no subsystems; reactions are grouped by the subsystem or pathway that their identifiers have in BiGG, VMH, KEGG or MetaCyc, so a group may be only a fragment of its pathway.

1. ATP:shikimate 3-phosphotransferase, EC 2.7.1.71
   ATP + Shikimate <=> ADP + H+ + 3-phosphoshikimate  (cytosol)
   Genes: SPHCH_RS06690
   KEGG R02412

2. Phosphoenolpyruvate:3-phosphoshikimate 5-O-(1-carboxyvinyl)-transferase, EC 2.5.1.19
   Phosphoenolpyruvate + 3-phosphoshikimate <=> Phosphate + 5-O--1-Carboxyvinyl-3-phosphoshikimate  (cytosol)
   Genes: SPHCH_RS03250
   KEGG R03460

3. 5-O-(1-Carboxyvinyl)-3-phosphoshikimate phosphate-lyase (chorismate-forming), EC 4.2.3.5
   5-O--1-Carboxyvinyl-3-phosphoshikimate => Phosphate + Chorismate  (cytosol)
   Genes: SPHCH_RS09845
   KEGG R01714

4. Chorismate pyruvate-lyase (amino-accepting), EC 4.1.3.27
   L-Glutamine + Chorismate => Pyruvate + L-Glutamate + H+ + Anthranilate  (cytosol)
   Genes: SPHCH_RS08745 and SPHCH_RS06370
   KEGG R00986

5. N-(5-Phospho-D-ribosyl)anthranilate:pyrophosphate phosphoribosyl-transferase, EC 2.4.2.18
   Anthranilate + PRPP => PPi + H+ + N-5-phosphoribosyl-anthranilate  (cytosol)
   Genes: SPHCH_RS08750
   KEGG R01073

6. N-(5-Phospho-beta-D-ribosyl)anthranilate ketol-isomerase, EC 5.3.1.24
   N-5-phosphoribosyl-anthranilate <=> 1-(2-carboxyphenylamino)-1-deoxyribulose 5-phosphate  (cytosol)
   Genes: SPHCH_RS03340
   KEGG R03509

7. 1-(2-Carboxyphenylamino)-1-deoxy-D-ribulose-5-phosphate carboxy-lyase(cyclizing), EC 4.1.1.48
   H+ + 1-(2-carboxyphenylamino)-1-deoxyribulose 5-phosphate => H2O + CO2 + Indoleglycerol phosphate  (cytosol)
   Genes: SPHCH_RS08755
   KEGG R03508

8. (1S,2R)-1-C-(indol-3-yl)glycerol 3-phosphate D-glyceraldehyde-3-phosphate-lyase, EC 4.1.2.8, 4.2.1.20
   Indoleglycerol phosphate <=> Glyceraldehyde3-phosphate + indol  (cytosol)
   Genes: SPHCH_RS03330 and SPHCH_RS03335
   KEGG R02340

9. L-serine hydro-lyase (adding indole; L-tryptophan-forming), EC 4.2.1.122, 4.2.1.20
   L-Serine + indol => H2O + L-Tryptophan  (cytosol)
   Genes: SPHCH_RS03330 and SPHCH_RS03335
   KEGG R00674

10. chorismate pyruvate-lyase (amino-accepting; anthranilate-forming), EC 4.1.3.27
   NH3 + Chorismate => H2O + Pyruvate + H+ + Anthranilate  (cytosol)
   Genes: SPHCH_RS08745 and SPHCH_RS06370
   KEGG R00985

11. Chorismate pyruvatemutase, EC 5.4.99.5
   Chorismate => Prephenate  (cytosol)
   KEGG R01715

12. Prephenate:NAD+ oxidoreductase(decarboxylating), EC 1.3.1.12
   NAD + Prephenate => NADH + CO2 + p-hydroxyphenylpyruvate  (cytosol)
   Genes: SPHCH_RS11825
   KEGG R01728

13. Prephenate:NADP+ oxidoreductase(decarboxylating), EC 1.3.1.13
   NADP + Prephenate => NADPH + CO2 + p-hydroxyphenylpyruvate  (cytosol)
   Genes: SPHCH_RS11825
   KEGG R01730

14. prephenate hydro-lyase (decarboxylating; phenylpyruvate-forming), EC 4.2.1.51, 4.2.1.91
   H+ + Prephenate => H2O + CO2 + Phenylpyruvate  (cytosol)
   Genes: SPHCH_RS14170
   KEGG R01373

15. L-arogenate:2-oxoglutarate aminotransferase, EC 2.6.1.57, 2.6.1.78
   Oxaloacetate + Pretyrosine <=> L-Aspartate + Prephenate  (cytosol)
   Genes: (SPHCH_RS08075 and SPHCH_RS08080) or SPHCH_RS11820
   KEGG R01731

16. Shikimate:NADP+ 3-oxidoreductase, EC 1.1.1.25, 1.1.1.282
   NADP + Shikimate <=> NADPH + H+ + 3-Dehydroshikimate  (cytosol)
   Genes: SPHCH_RS11180
   KEGG R02413

17. Phosphoenolpyruvate:D-erythrose-4-phosphate C-(1-carboxyvinyl)transferase (phosphate hydrolysing, 2-carboxy-2-oxoethyl-forming), EC 2.5.1.54, 4.1.2.15
   H2O + Phosphoenolpyruvate + D-Erythrose4-phosphate => Phosphate + DAHP  (cytosol)
   Genes: SPHCH_RS08500
   KEGG R01826

18. 2-Dehydro-3-deoxy-D-arabino-heptonate 7-phosphate phosphate-lyase (cyclyzing), EC 4.2.3.4
   DAHP => Phosphate + 5-Dehydroquinate  (cytosol)
   Genes: SPHCH_RS06695
   KEGG R03083

19. 3-Dehydroquinate hydro-lyase, EC 4.2.1.10
   5-Dehydroquinate => H2O + 3-Dehydroshikimate  (cytosol)
   Genes: SPHCH_RS08445
   KEGG R03084

20. Quinate:pyrroloquinoline-quinone 3-oxidoreductase, EC 1.1.5.8, 1.1.99.25
   Pyrroloquinoline-quinone + Quinate => 5-Dehydroquinate + PQQH2  (cytosol)
   Genes: SPHCH_RS16280 and SPHCH_RS16335
   KEGG R01873

Genes: SPHCH_RS03330, SPHCH_RS03335, SPHCH_RS06690, SPHCH_RS11825, SPHCH_RS06695, SPHCH_RS08745, SPHCH_RS06370, SPHCH_RS11180, SPHCH_RS14170, SPHCH_RS09845, SPHCH_RS08075, SPHCH_RS08080, SPHCH_RS11820, SPHCH_RS03340, SPHCH_RS08750, SPHCH_RS03250, SPHCH_RS08445, SPHCH_RS08500, SPHCH_RS16280, SPHCH_RS16335, SPHCH_RS08755

Subsystem: Phenylalanine, tyrosine and tryptophan biosynthesis